# Phosphatidylcholine Biosynthesis PC(20:2(11Z,14Z)/18:2(9Z,12Z)) (SMP0014629, PW015500)

Organism: Homo sapiens
Category: Metabolite Pathway / Metabolic

## Summary
Phosphatidylcholines (PC) are a class of phospholipids that incorporate a phosphocholine headgroup into a diacylglycerol backbone. They are the most abundant phospholipid in eukaryotic cell membranes and has both structural and signalling roles. In eukaryotes, there exist two phosphatidylcholine biosynthesis pathways: the Kennedy pathway and the methylation pathway. The Kennedy pathway begins with the direct phosphorylation of free choline into phosphocholine followed by conversion into CDP-choline and subsequently phosphatidylcholine. It is the major synthesis route in animals. The methylation pathway involves the 3 successive methylations of phosphatidylethanolamine to form phosphatidylcholine. The first reaction of the Kennedy pathway involves the cytosol-localized enzyme choline/ethanolamine kinase catalyzing the conversion of choline into phosphocholine. Second, choline-phosphate cytidylyltransferase, localized to the endoplasmic reticulum membrane, catalyzes the conversion of phosphocholine to CDP-choline. Last, choline/ethanolaminephosphotransferase catalyzes phosphatidylcholine biosynthesis from CDP-choline. It requires either magnesium or manganese ions as cofactors. A parallel Kennedy pathway forms phosphatidylethanolamine from ethanolamine - the only difference being a different enzyme, ethanolamine-phosphate cytidylyltransferase, catalyzing the second step. Phosphatidylethanolamine is also synthesized from phosphatidylserine in the mitochondrial membrane by phosphatidylserine decarboxylase. Phosphatidylethanolamine funnels into the methylation pathway in which phosphatidylethanolamine N-methyltransferase (PEMT) then catalyzes three sequential N-methylation steps to convert phosphatidylethanolamine to phosphatidylcholine. PEMT uses S-adenosyl-L-methionine as a methyl donor.

## Reactions
1. PS(20:2(11Z,14Z)/18:2(9Z,12Z)) => Carbon dioxide + PE(20:2(11Z,14Z)/18:2(9Z,12Z)); enzyme: Phosphatidylserine decarboxylase proenzyme (PISD)
2. PE(20:2(11Z,14Z)/18:2(9Z,12Z)) + S-Adenosylmethionine => S-Adenosylhomocysteine + PE-NMe(20:2(11Z,14Z)/18:2(9Z,12Z)); enzyme: Phosphatidylethanolamine N-methyltransferase (PEMT)
3. PE-NMe(20:2(11Z,14Z)/18:2(9Z,12Z)) + S-Adenosylmethionine => S-Adenosylhomocysteine + PE-NMe2(20:2(11Z,14Z)/18:2(9Z,12Z)); enzyme: Phosphatidylethanolamine N-methyltransferase (PEMT); EC 2.1.1.71
4. PE-NMe2(20:2(11Z,14Z)/18:2(9Z,12Z)) + S-Adenosylmethionine => S-Adenosylhomocysteine + PC(20:2(11Z,14Z)/18:2(9Z,12Z)); enzyme: Phosphatidylethanolamine N-methyltransferase (PEMT); EC 2.1.1.71
5. Ethanolamine + Adenosine triphosphate => Adenosine diphosphate + Hydrogen Ion + O-Phosphoethanolamine; enzyme: Choline kinase alpha (CHKA); EC 2.7.1.82
6. Cytidine triphosphate + O-Phosphoethanolamine => CDP-Ethanolamine + Pyrophosphate; enzyme: Ethanolamine-phosphate cytidylyltransferase (PCYT2); EC 2.7.7.14
7. CDP-Ethanolamine + DG(20:2(11Z,14Z)/18:2(9Z,12Z)/0:0) => Cytidine monophosphate + PE(20:2(11Z,14Z)/18:2(9Z,12Z)); enzyme: Choline/ethanolaminephosphotransferase 1 (CEPT1)
8. Choline + Adenosine triphosphate => Adenosine diphosphate + Phosphorylcholine; enzyme: Choline kinase alpha (CHKA)
9. Cytidine triphosphate + Phosphorylcholine => CDP-Choline + Pyrophosphate; enzyme: Choline-phosphate cytidylyltransferase A (PCYT1A); EC 2.7.7.15
10. DG(20:2(11Z,14Z)/18:2(9Z,12Z)/0:0) + CDP-Choline => Cytidine monophosphate + PC(20:2(11Z,14Z)/18:2(9Z,12Z)) + Hydrogen Ion; enzyme: Choline/ethanolaminephosphotransferase 1 (CEPT1)

## Proteins
Phosphatidylethanolamine N-methyltransferase (PEMT, Q9UBM1); Phosphatidylserine decarboxylase proenzyme (PISD, Q9UG56); Ethanolamine-phosphate cytidylyltransferase (PCYT2, Q99447); Choline/ethanolaminephosphotransferase 1 (CEPT1, Q9Y6K0); Choline kinase alpha (CHKA, P35790); Choline-phosphate cytidylyltransferase A (PCYT1A, P49585)

## Metabolites
Adenosine diphosphate; Adenosine triphosphate; CDP-Choline; CDP-Ethanolamine; Carbon dioxide; Choline; Cytidine monophosphate; Cytidine triphosphate; DG(20:2(11Z,14Z)/18:2(9Z,12Z)/0:0); Ethanolamine; Hydrogen Ion; O-Phosphoethanolamine; PC(20:2(11Z,14Z)/18:2(9Z,12Z)); PE(20:2(11Z,14Z)/18:2(9Z,12Z)); PE-NMe(20:2(11Z,14Z)/18:2(9Z,12Z)); PE-NMe2(20:2(11Z,14Z)/18:2(9Z,12Z)); PS(20:2(11Z,14Z)/18:2(9Z,12Z)); Phosphorylcholine; Pyrophosphate; S-Adenosylhomocysteine; S-Adenosylmethionine

## References
PMID 19915674, PMID 22791820, PMID 10893425, PMID 24387990, PMID 24387991, PMID 7918629, PMID 9083101, PMID 14702039